Pathway: Streptomycin biosynthesis - Methylocystis sp. SB2
KEGG pathway mesz00521
Organism: Methylocystis sp. SB2 (Prokaryotes > Bacteria > Alphaproteobacteria > Methylocystis)
Projected from a reference pathway through KEGG orthologs, so not all of it need apply to this organism.
Only part of this genome's gene assignments is listed here.
Class: Metabolism > Biosynthesis of other secondary metabolites

Streptomycin is an aminocyclitol-aminoglycoside antibiotic produced by Streptomyces griseus. Streptomycin consists of aminocyclitol (streptidine), 6-deoxyhexose (streptose), and N-methyl-L-glucosamine moieties, which are formed by independent biosynthetic pathways. All of the moieties are derived from D-glucose. The streptidine moiety is synthesized via myo-inositol, which is then oxidized at C-1 and transaminated to give scyllo-inosamine. After phosphorylation, the compound is transamidinated by arginine. The same procedure is repeated at the C-3 position. The streptose moiety is made from D-glucose via a dTDP-glucose pathway. The exact biosynthetic route for the N-methyl-L-glucosamine moiety is unknown, though the biosynthetic gene cluster have been proposed.

dTDP-L-Rha biosynthesis, Glc-1P => dTDP-L-Rha (module M00793, complete in this genome):
1. D-Glucose 1-phosphate => dTDP-glucose. dTTP + D-Glucose 1-phosphate <=> Diphosphate + dTDP-glucose (R02328, EC 2.7.7.24). Catalysed by glucose-1-phosphate thymidylyltransferase: rfbA (LNB28_11225).
2. dTDP-glucose => dTDP-4-oxo-6-deoxy-D-glucose. dTDP-glucose <=> dTDP-4-oxo-6-deoxy-D-glucose + H2O (R06513, EC 4.2.1.46). Catalysed by dTDP-glucose 4,6-dehydratase: rfbB (LNB28_11210).
3. dTDP-4-oxo-6-deoxy-D-glucose <=> dTDP-4-dehydro-beta-L-rhamnose (R06514, EC 5.1.3.13). Catalysed by dTDP-4-dehydrorhamnose 3,5-epimerase: rfbC (LNB28_11215).
4. dTDP-4-dehydro-beta-L-rhamnose => dTDP-L-rhamnose. dTDP-L-rhamnose + NADP+ <=> dTDP-4-dehydro-beta-L-rhamnose + NADPH + H+ (R02777, EC 1.1.1.133). Catalysed by dTDP-4-dehydrorhamnose reductase: rfbD (LNB28_11220).

Modules complete in this genome:
* dTDP-L-Rha biosynthesis, Glc-1P => dTDP-L-Rha (M00793)
